Glyoxylate Metabolism in an organism or community that the file does not name
Subsystem of SRR9220513.asm1 (Gibbons-Lab/2021_microbiome_course_data), a genome-scale metabolic model of an organism or community that the file does not name. It holds 4 reactions and 4 genes.
The model file names no subsystems; reactions are grouped by the subsystem or pathway that their identifiers have in BiGG, VMH, KEGG or MetaCyc, so a group may be only a fragment of its pathway.

1. Glyoxalate carboligase, EC 4.1.1.47
   2 Glyoxylate + H+ -> 2-Hydroxy-3-oxopropanoate + CO2  (cytosol)
   Genes: k141_9_3
   Rhea 10136, 10137; KEGG R00013; MetaNetX MNXR100303

2. Glycerate kinase, EC 2.7.1.31
   ATP + (R)-Glycerate -> 3-Phospho-D-glycerate + ADP + H+  (cytosol)
   Genes: k141_149_3
   Rhea 23516, 23517; KEGG R01514; MetaNetX MNXR100328

3. Glycolate dehydrogenase (NAD), EC 1.1.1.26, 1.1.1.29, 1.1.1.79
   Glyoxylate + H+ + Nicotinamide adenine dinucleotide - reduced -> Glycolate + Nicotinamide adenine dinucleotide  (cytosol)
   Genes: k141_119_50 or k141_45_8
   Rhea 18229, 18230; KEGG R00717; MetaNetX MNXR100331

4. Glycolate dehydrogenase (NADP), EC 1.1.1.79
   Glyoxylate + H+ + Nicotinamide adenine dinucleotide phosphate - reduced -> Glycolate + Nicotinamide adenine dinucleotide phosphate  (cytosol)
   Genes: k141_45_8
   Rhea 10992, 10993; KEGG R00465; MetaNetX MNXR100332